Redox Metabolism in Bacillus sp. bc15
Subsystem of Bacillus_sp._bc15_proteins_newids (pranjan77/syncom_tests), a genome-scale metabolic model of Bacillus sp. bc15. It holds 4 reactions.
The model file names no subsystems; reactions are grouped by the subsystem or pathway that their identifiers have in BiGG, VMH, KEGG or MetaCyc, so a group may be only a fragment of its pathway.

reaction | equation | compartment | EC | gene rule | PMID
CMCBTFL | Carboxymycobactin T (R=8 carbon, final carbon is carboxyl group) [cytosol] + Iron (Fe3+) [extracellular space] -> Iron(III) chelated carboxymycobactin T (R=8 carbon, final carbon is carboxyl group) [cytosol] | several | - | - | -
MYCTR | 2 Mycothiol (reduced) + NADP+ <-> H+ + Mycothiol (oxidized - dimer) + NADPH | cytosol | - | - | -
MYCTR2 | Oxidized glutathione + 2 Mycothiol (reduced) -> 2 Reduced glutathione + Mycothiol (oxidized - dimer) | cytosol | - | - | -
SIRA2: MNXR84814 | 6 Reduced ferredoxin + 8 H+ + Sulfite -> 6 Oxidized ferredoxin + 3 H2O + Hydrogen sulfide | cytosol | - | - | -